CDP-diacylglycerol biosynthesis III in an organism or community that the file does not name
Subsystem of output_pathwaytools_IAI1 (PaulineGHG/aucomana), a genome-scale metabolic model of an organism or community that the file does not name. It holds 4 reactions and 4 genes.

- glycerone phosphate + NAD(P)H + H+ => sn-glycerol 3-phosphate + NAD(P)+ in the cytosol. glycerol-3-phosphate dehydrogenase (NAD+), encoded by ECIAI1_3781.
- an acyl phosphate + sn-glycerol 3-phosphate => a 1-acyl-sn-glycerol 3-phosphate + phosphate in the cytosol. 1-acyl glycerol-3-phosphate synthetase component, encoded by ECIAI1_3207.
- an acyl-[acyl-carrier protein] + a 1-acyl-sn-glycerol 3-phosphate => a 1,2-diacyl-sn-glycerol 3-phosphate + a soluble [acyl-carrier protein] in the cytosol. 1-acyl-sn-glycerol-3-phosphate acyltransferase, encoded by ECIAI1_3166.
- H+ + CTP + a 1,2-diacyl-sn-glycerol 3-phosphate => a CDP-diacylglycerol + diphosphate in the cytosol. CDP-diglyceride synthase, encoded by ECIAI1_0174.

Genes: ECIAI1_3166, ECIAI1_0174, ECIAI1_3781, ECIAI1_3207